A KEGG organism pathway
Organism: Thermus thermophilus SG0.5JP17-16 (Prokaryotes > Bacteria > Deinococcota > Thermus)
Genes are placed on KEGG's reference pathway by orthology. The organism may not use every step.

Reaction sequence 1:
1. Pyruvate + Thiamin diphosphate => 2-(alpha-Hydroxyethyl)thiamine diphosphate. Pyruvate + Thiamin diphosphate <=> 2-(alpha-Hydroxyethyl)thiamine diphosphate + CO2 (R00014, EC 1.2.4.1). Catalysed by pyruvate dehydrogenase E1 component subunit alpha: Ththe16_0928; pyruvate dehydrogenase E1 component subunit beta: Ththe16_0927; pyruvate dehydrogenase E1 component: Ththe16_0206.
2. 2-(alpha-Hydroxyethyl)thiamine diphosphate + Enzyme N6-(lipoyl)lysine <=> [Dihydrolipoyllysine-residue acetyltransferase] S-acetyldihydrolipoyllysine + Thiamin diphosphate (R03270, EC 1.2.4.1). Catalysed by pyruvate dehydrogenase E1 component subunit alpha: Ththe16_0928; pyruvate dehydrogenase E1 component subunit beta: Ththe16_0927; pyruvate dehydrogenase E1 component: Ththe16_0206.
3. [Dihydrolipoyllysine-residue acetyltransferase] S-acetyldihydrolipoyllysine => Acetyl-CoA + Enzyme N6-(dihydrolipoyl)lysine. Acetyl-CoA + Enzyme N6-(dihydrolipoyl)lysine <=> CoA + [Dihydrolipoyllysine-residue acetyltransferase] S-acetyldihydrolipoyllysine (R02569, EC 2.3.1.12). Catalysed by pyruvate dehydrogenase E2 component (dihydrolipoyllysine-residue acetyltransferase): Ththe16_0207.
  Alternative to steps 1-3: Pyruvate => Acetyl-CoA. Pyruvate + CoA + NAD+ <=> Acetyl-CoA + CO2 + NADH + H+ (R00209, EC 1.2.1.104). Catalysed by pyruvate dehydrogenase E1 component subunit alpha: Ththe16_0928; pyruvate dehydrogenase E1 component subunit beta: Ththe16_0927; pyruvate dehydrogenase E1 component: Ththe16_0206; dihydrolipoyl dehydrogenase: Ththe16_0098, Ththe16_0157; pyruvate dehydrogenase E2 component (dihydrolipoyllysine-residue acetyltransferase): Ththe16_0207.
4. Enzyme N6-(dihydrolipoyl)lysine <=> Enzyme N6-(lipoyl)lysine. Enzyme N6-(dihydrolipoyl)lysine + NAD+ <=> Enzyme N6-(lipoyl)lysine + NADH + H+ (R07618, EC 1.8.1.4). Catalysed by dihydrolipoyl dehydrogenase: Ththe16_0098, Ththe16_0157.

Reaction sequence 2:
1. Octanoyl-[acp] => [Lipoyl-carrier protein E2]-N6-octanoyl-L-lysine. Octanoyl-[acp] + Lipoyl-carrier protein E2 <=> [Lipoyl-carrier protein E2]-N6-octanoyl-L-lysine + Acyl-carrier protein (R12427, EC 2.3.1.181). Catalysed by lipoyl(octanoyl) transferase: Ththe16_0145.
2. [Lipoyl-carrier protein E2]-N6-octanoyl-L-lysine => Enzyme N6-(dihydrolipoyl)lysine. [Lipoyl-carrier protein E2]-N6-octanoyl-L-lysine + [Fe-S] cluster scaffold protein carrying a [4Fe-4S]2+ cluster + 2 S-Adenosyl-L-methionine + 2 Reduced [2Fe-2S] ferredoxin + 8 H+ <=> Enzyme N6-(dihydrolipoyl)lysine + [Fe-S] cluster scaffold protein + 2 Hydrogen sulfide + 4 Fe2+ + 2 L-Methionine + 2 5'-Deoxyadenosine + 2 Oxidized [2Fe-2S] ferredoxin (R12423, EC 2.8.1.8). Catalysed by lipoyl synthase: Ththe16_0146.
3. From the substrate of step 1: Octanoyl-[acp] => [Glycine cleavage system H]-N6-octanoyl-L-lysine. Octanoyl-[acp] + Glycine cleavage system H <=> [Glycine cleavage system H]-N6-octanoyl-L-lysine + Acyl-carrier protein (R12428, EC 2.3.1.181). Catalysed by lipoyl(octanoyl) transferase: Ththe16_0145.
4. [Glycine cleavage system H]-N6-octanoyl-L-lysine => Dihydrolipoylprotein. [Glycine cleavage system H]-N6-octanoyl-L-lysine + [Fe-S] cluster scaffold protein carrying a [4Fe-4S]2+ cluster + 2 S-Adenosyl-L-methionine + 2 Reduced [2Fe-2S] ferredoxin + 8 H+ <=> Dihydrolipoylprotein + [Fe-S] cluster scaffold protein + 2 Hydrogen sulfide + 4 Fe2+ + 2 L-Methionine + 2 5'-Deoxyadenosine + 2 Oxidized [2Fe-2S] ferredoxin (R12424, EC 2.8.1.8). Catalysed by lipoyl synthase: Ththe16_0146.

Reaction sequence 3:
1. Glycine + Lipoylprotein <=> [Protein]-S8-aminomethyldihydrolipoyllysine + CO2 (R03425, EC 1.4.4.2). Catalysed by glycine cleavage system P protein (glycine dehydrogenase) subunit 1: Ththe16_0524; glycine cleavage system P protein (glycine dehydrogenase) subunit 2: Ththe16_0525.
2. [Protein]-S8-aminomethyldihydrolipoyllysine + Tetrahydrofolate <=> Dihydrolipoylprotein + 5,10-Methylenetetrahydrofolate + Ammonia (R04125, EC 2.1.2.10). Catalysed by glycine cleavage system T protein (aminomethyltransferase): Ththe16_0522.
3. Dihydrolipoylprotein <=> Lipoylprotein. Dihydrolipoylprotein + NAD+ <=> Lipoylprotein + NADH + H+ (R03815, EC 1.8.1.4). Catalysed by dihydrolipoyl dehydrogenase: Ththe16_0098, Ththe16_0157.
4. From the substrate of step 2: Glycine + Tetrahydrofolate => Ammonia + 5,10-Methylenetetrahydrofolate. Glycine + Tetrahydrofolate + NAD+ <=> 5,10-Methylenetetrahydrofolate + Ammonia + CO2 + NADH + H+ (R01221, EC 1.4.1.27). Catalysed by glycine cleavage system P protein (glycine dehydrogenase) subunit 1: Ththe16_0524; glycine cleavage system P protein (glycine dehydrogenase) subunit 2: Ththe16_0525; dihydrolipoyl dehydrogenase: Ththe16_0098, Ththe16_0157; glycine cleavage system T protein (aminomethyltransferase): Ththe16_0522; glycine cleavage system H protein: Ththe16_0523.

Further reactions:
  Links Enzyme N6-(dihydrolipoyl)lysine + 2-Methylpropanoyl-CoA and [Dihydrolipoyllysine-residue (2-methylpropanoyl)transferase] S-(2-methylpropanoyl)dihydrolipoyllysine. 2-Methylpropanoyl-CoA + Enzyme N6-(dihydrolipoyl)lysine <=> CoA + [Dihydrolipoyllysine-residue (2-methylpropanoyl)transferase] S-(2-methylpropanoyl)dihydrolipoyllysine (R02662, EC 2.3.1.168). Catalysed by 2-oxoisovalerate dehydrogenase E2 component (dihydrolipoyl transacylase): Ththe16_0158.
  Links Enzyme N6-(dihydrolipoyl)lysine + (S)-2-Methylbutanoyl-CoA and [Dihydrolipoyllysine-residue (2-methylpropanoyl)transferase] S-(2-methylbutanoyl)dihydrolipoyllysine. (S)-2-Methylbutanoyl-CoA + Enzyme N6-(dihydrolipoyl)lysine <=> CoA + [Dihydrolipoyllysine-residue (2-methylpropanoyl)transferase] S-(2-methylbutanoyl)dihydrolipoyllysine (R03174, EC 2.3.1.168). Catalysed by 2-oxoisovalerate dehydrogenase E2 component (dihydrolipoyl transacylase): Ththe16_0158.
  Links Enzyme N6-(dihydrolipoyl)lysine + 3-Methylbutanoyl-CoA and [Dihydrolipoyllysine-residue (2-methylpropanoyl)transferase] S-(3-methylbutanoyl)dihydrolipoyllysine. 3-Methylbutanoyl-CoA + Enzyme N6-(dihydrolipoyl)lysine <=> CoA + [Dihydrolipoyllysine-residue (2-methylpropanoyl)transferase] S-(3-methylbutanoyl)dihydrolipoyllysine (R04097, EC 2.3.1.168). Catalysed by 2-oxoisovalerate dehydrogenase E2 component (dihydrolipoyl transacylase): Ththe16_0158.
  2-Oxoglutarate + Thiamin diphosphate => 3-Carboxy-1-hydroxypropyl-ThPP. 2-Oxoglutarate + Thiamin diphosphate <=> 3-Carboxy-1-hydroxypropyl-ThPP + CO2 (R00621, EC 1.2.4.2). Catalysed by 2-oxoglutarate dehydrogenase E1 component: Ththe16_0096.
  3-Carboxy-1-hydroxypropyl-ThPP + Enzyme N6-(lipoyl)lysine <=> [Dihydrolipoyllysine-residue succinyltransferase] S-succinyldihydrolipoyllysine + Thiamin diphosphate (R03316, EC 1.2.4.2). Catalysed by 2-oxoglutarate dehydrogenase E1 component: Ththe16_0096.
  Links Thiamin diphosphate + 3-Methyl-2-oxobutanoic acid and 2-Methyl-1-hydroxypropyl-ThPP. 3-Methyl-2-oxobutanoic acid + Thiamin diphosphate <=> 2-Methyl-1-hydroxypropyl-ThPP + CO2 (R07599, EC 1.2.4.4). Catalysed by 2-oxoisovalerate dehydrogenase E1 component subunit alpha: Ththe16_0162; 2-oxoisovalerate dehydrogenase E1 component subunit beta: Ththe16_0161.
  Links 2-Methyl-1-hydroxypropyl-ThPP + Enzyme N6-(lipoyl)lysine and Thiamin diphosphate + [Dihydrolipoyllysine-residue (2-methylpropanoyl)transferase] S-(2-methylpropanoyl)dihydrolipoyllysine. 2-Methyl-1-hydroxypropyl-ThPP + Enzyme N6-(lipoyl)lysine <=> [Dihydrolipoyllysine-residue (2-methylpropanoyl)transferase] S-(2-methylpropanoyl)dihydrolipoyllysine + Thiamin diphosphate (R07600, EC 1.2.4.4). Catalysed by 2-oxoisovalerate dehydrogenase E1 component subunit alpha: Ththe16_0162; 2-oxoisovalerate dehydrogenase E1 component subunit beta: Ththe16_0161.
  Links Thiamin diphosphate + 4-Methyl-2-oxopentanoate and 3-Methyl-1-hydroxybutyl-ThPP. 4-Methyl-2-oxopentanoate + Thiamin diphosphate <=> 3-Methyl-1-hydroxybutyl-ThPP + CO2 (R07601, EC 1.2.4.4). Catalysed by 2-oxoisovalerate dehydrogenase E1 component subunit alpha: Ththe16_0162; 2-oxoisovalerate dehydrogenase E1 component subunit beta: Ththe16_0161.
  Links 3-Methyl-1-hydroxybutyl-ThPP + Enzyme N6-(lipoyl)lysine and Thiamin diphosphate + [Dihydrolipoyllysine-residue (2-methylpropanoyl)transferase] S-(3-methylbutanoyl)dihydrolipoyllysine. 3-Methyl-1-hydroxybutyl-ThPP + Enzyme N6-(lipoyl)lysine <=> [Dihydrolipoyllysine-residue (2-methylpropanoyl)transferase] S-(3-methylbutanoyl)dihydrolipoyllysine + Thiamin diphosphate (R07602, EC 1.2.4.4). Catalysed by 2-oxoisovalerate dehydrogenase E1 component subunit alpha: Ththe16_0162; 2-oxoisovalerate dehydrogenase E1 component subunit beta: Ththe16_0161.
  Links Thiamin diphosphate + (S)-3-Methyl-2-oxopentanoic acid and 2-Methyl-1-hydroxybutyl-ThPP. (S)-3-Methyl-2-oxopentanoic acid + Thiamin diphosphate <=> 2-Methyl-1-hydroxybutyl-ThPP + CO2 (R07603, EC 1.2.4.4). Catalysed by 2-oxoisovalerate dehydrogenase E1 component subunit alpha: Ththe16_0162; 2-oxoisovalerate dehydrogenase E1 component subunit beta: Ththe16_0161.
  Links 2-Methyl-1-hydroxybutyl-ThPP + Enzyme N6-(lipoyl)lysine and Thiamin diphosphate + [Dihydrolipoyllysine-residue (2-methylpropanoyl)transferase] S-(2-methylbutanoyl)dihydrolipoyllysine. 2-Methyl-1-hydroxybutyl-ThPP + Enzyme N6-(lipoyl)lysine <=> [Dihydrolipoyllysine-residue (2-methylpropanoyl)transferase] S-(2-methylbutanoyl)dihydrolipoyllysine + Thiamin diphosphate (R07604, EC 1.2.4.4). Catalysed by 2-oxoisovalerate dehydrogenase E1 component subunit alpha: Ththe16_0162; 2-oxoisovalerate dehydrogenase E1 component subunit beta: Ththe16_0161.
  [Dihydrolipoyllysine-residue succinyltransferase] S-glutaryldihydrolipoyllysine => Enzyme N6-(dihydrolipoyl)lysine + Glutaryl-CoA. Glutaryl-CoA + Enzyme N6-(dihydrolipoyl)lysine <=> CoA + [Dihydrolipoyllysine-residue succinyltransferase] S-glutaryldihydrolipoyllysine (R02571, EC 2.3.1.61). Catalysed by 2-oxoglutarate dehydrogenase E2 component (dihydrolipoamide succinyltransferase): Ththe16_0097.
  [Dihydrolipoyllysine-residue succinyltransferase] S-succinyldihydrolipoyllysine => Succinyl-CoA + Enzyme N6-(dihydrolipoyl)lysine. Succinyl-CoA + Enzyme N6-(dihydrolipoyl)lysine <=> CoA + [Dihydrolipoyllysine-residue succinyltransferase] S-succinyldihydrolipoyllysine (R02570, EC 2.3.1.61). Catalysed by 2-oxoglutarate dehydrogenase E2 component (dihydrolipoamide succinyltransferase): Ththe16_0097.

Name of this pathway: Lipoic acid metabolism - Thermus thermophilus SG0.5JP17-16
KEGG pathway tts00785
Class: Metabolism > Metabolism of cofactors and vitamins

Modules complete in this genome:
  Glycine cleavage system (M00621)
  Pyruvate oxidation, pyruvate => acetyl-CoA (M00307)
  Lipoic acid biosynthesis, plants and bacteria, octanoyl-ACP => dihydrolipoyl-E2/H (M00881)
